One subsystem of blankName (saracardoso/Metabolic_Models), a genome-scale metabolic model of Homo sapiens: 73 reactions and 92 genes.

reaction | equation | compartment | EC | gene rule | PMID
MAR01644 | 3alpha,7alpha,12alpha-trihydroxy-5beta-cholest-24-enoyl-CoA + H2O → (24R,25R)3alpha,7alpha,12alpha,24-tetrahydroxy-5beta-cholestanoyl-CoA | mitochondria | 4.2.1.107 | ACAA1 and EHHADH and HSD17B4 | 10709654
MAR01651 | (24R,25R)3alpha,7alpha,12alpha,24-tetrahydroxy-5beta-cholestanoyl-CoA + NAD+ ⇌ 3alpha,7alpha,12alpha-trihydroxy-5beta-24-oxocholestanoyl-CoA + H+ + NADH | mitochondria | 1.1.1.35, 1.1.1.211 | HSD17B10 and HADHA and HADH | 10709654
MAR01920 | cholesterol-sulfate + H2O → cholesterol + H+ + sulfate | cytosol | 3.1.6.2 | STS | 1606923, 10049998 Closed in the default model.
MAR01924 | cholesterol + STAR → cholesterol-STAR | cytosol | - | STARD7 or STARD8 or STARD13 or STAR or STARD9 or STARD4 or STARD5 or STARD6 or STARD10 | 15897605 Closed in the default model.
MAR01926 | cholesterol-STAR → cholesterol + STAR | mitochondria | - | - | 16973755 Closed in the default model.
MAR01927 | cholesterol + H+ + NADPH + O2 → 22beta-hydroxycholesterol + H2O + NADP+ | mitochondria | 1.14.13.- | COQ6 or CYP2E1 or CYP4V2 | 9578606, 3024157 Closed in the default model.
MAR01928 | 22beta-hydroxycholesterol + H+ + NADPH + O2 → 20alpha,22beta dihydroxycholesterol + H2O + NADP+ | mitochondria | 1.14.15.16 | CYP11A1 | 3024157, 9578606 Closed in the default model.
MAR01929 | 20alpha,22beta dihydroxycholesterol + H+ + NADPH + O2 → 2 H2O + isocaproic-aldehyde + NADP+ + pregnenolone | mitochondria | 1.14.15.16 | CYP11A1 | 9578606, 3024157 Closed in the default model.
MAR07935 | cholesterol + H+ + NADPH + 2 O2 → 2 H2O + isocaproic-aldehyde + NADP+ + pregnenolone | mitochondria | 1.14.15.6 | CYP11A1 | -
Formation of 21-hydroxypregnenolone | H+ + NADPH + O2 + pregnenolone → 21-hydroxypregnenolone + H2O + NADP+ | cytosol | 1.14.99.10 | CYP21A2 | - Closed in the default model.
Formation of 11-deoxycorticosterone | 21-hydroxypregnenolone + NAD+ → 11-deoxycorticosterone + H+ + NADH | cytosol | 1.1.1.145, 5.3.3.1 | HSD3B1 or HSD3B2 | - Closed in the default model.
MAR01948 | 17alpha-hydroxypregnenolone + H+ + NADPH + O2 → 17alpha,21-dihydroxypregnenolone + H2O + NADP+ | cytosol | 1.14.99.10 | CYP21A2 | - Closed in the default model.
MAR01949 | 17alpha,21-dihydroxypregnenolone + NAD+ → 11-deoxycortisol + H+ + NADH | cytosol | 1.1.1.145, 5.3.3.1 | HSD3B1 or HSD3B2 | - Closed in the default model.
MAR01990 | cortisol + H2O + NADP+ → 21-deoxycortisol + H+ + NADPH + O2 | cytosol | 1.14.99.10 | CYP21A2 | - Closed in the default model.
MAR01991 | 21-deoxycortisol + H2O + NADP+ → 11beta-hydroxyprogesterone + H+ + NADPH + O2 | cytosol | 1.14.99.9 | CYP17A1 | - Closed in the default model.
MAR01992 | 11beta-hydroxyprogesterone + H+ + NADPH + O2 → corticosterone + H2O + NADP+ | cytosol | 1.14.99.10 | CYP21A2 | -
MAR02003 | 3alpha-hydroxy-5alpha-pregnan-20-one + NADP+ → 5alpha-pregnane-3,20-dione + H+ + NADPH | cytosol | 1.1.1.213 | AKR1C2 or AKR1C1 or AKR1C3 or AKR1C4 | - Closed in the default model.
MAR02002 | 5alpha-pregnane-3,20-dione + NADP+ ⇌ H+ + NADPH + progesterone | cytosol | 1.3.1.30 | SRD5A3 or SRD5A1 or SRD5A2 | -
MAR01993 | H+ + NADPH + O2 + progesterone → 11beta-hydroxyprogesterone + H2O + NADP+ | cytosol | 1.14.15.4 | CYP11B1 or CYP11B2 | -
MAR02007 | H+ + NADPH + O2 + progesterone → 11-deoxycorticosterone + H2O + NADP+ | cytosol | 1.14.99.10 | CYP21A2 | 3487786, 3038528
MAR07976 | H+ + NADPH + progesterone → 20alpha-hydroxy-4-pregnen-3-one + NADP+ | cytosol | - | AKR1C1 | -
MAR10066 | 20alpha-hydroxy-4-pregnen-3-one + NAD+ → H+ + NADH + progesterone | cytosol | - | AKR1C1 | 11013348, 6935192, 10557352, 8172618 Closed in the default model.
MAR02004 | 5alpha-pregnane-3,20-dione + H+ + NADH ⇌ allopregnanolone + NAD+ | cytosol | 1.1.1.50 | AKR1C4 | 12416991
MAR02005 | allopregnanolone + H+ + NADH + O2 → 21-hydroxyallopregnanolone + H2O + NAD+ | cytosol | 1.14.99.10 | CYP21A2 | 12376740
MAR02009 | 11-deoxycorticosterone + H+ + NADPH + O2 → corticosterone + H2O + NADP+ | mitochondria | 1.14.15.4 | CYP11B1 or CYP11B2 | 2592361, 1741400 Closed in the default model.
MAR02010 | corticosterone + H+ + NADPH + O2 → 18-hydroxycorticosterone + H2O + NADP+ | mitochondria | 1.14.15.5 | CYP11B2 | 2592361, 2256920 Closed in the default model.
MAR02011 | 18-hydroxycorticosterone + H+ + NADPH + O2 → aldosterone + 2 H2O + NADP+ | mitochondria | 1.14.15.5 | CYP11B2 | 2592361, 2256920 Closed in the default model.
MAR04766 | bilirubin + 2 UDP-glucuronate → bilirubin-bisglucuronoside + 2 UDP | endoplasmic reticulum | 2.4.1.17 | UGT2B10 or UGT2A3 or UGT2B28 or UGT3A1 or UGT2B4 or UGT1A6 or UGT3A2 or UGT2B7 or UGT2A1 or UGT2B15 or UGT2B17 or UGT2B11 or UGT1A5 or UGT1A9 or UGT1A1 or UGT1A8 or UGT1A10 or UGT1A3 or UGT1A7 or UGT1A4 | 10575553, 12920162, 16399341 Closed in the default model.
MAR06795 | 2 3,5-diiodo-L-tyrosine + H2O2 → dehydroalanine + 2 H2O + thyroxine | cytosol | 1.11.1.8 | TPO | - Closed in the default model.
MAR06796 | 3,5-diiodo-L-tyrosine + 3-iodo-L-tyrosine + H2O2 → dehydroalanine + 2 H2O + triiodothyronine | cytosol | 1.11.1.8 | TPO | - Closed in the default model.
MAR07930 | NAD+ + pregnenolone → H+ + NADH + progesterone | cytosol | 5.3.3.1 | HSD3B1 or HSD3B2 | - Closed in the default model.
MAR07934 | 11-deoxycorticosterone + H+ + NADPH + 2 O2 → aldosterone + 2 H2O + NADP+ | mitochondria | 1.14.15.5 | CYP11B2 | -
MAR07936 | 17alpha-hydroxypregnenolone + H+ + NADPH + 0.5 O2 → acetaldehyde + dehydroepiandrosterone + H2O + NADP+ | endoplasmic reticulum | 1.14.99.9 | CYP17A1 | - Closed in the default model.
MAR07954 | dehydroepiandrosterone + NAD+ → 4-androstene-3,17-dione + H+ + NADH | endoplasmic reticulum | 5.3.3.1 | HSD3B1 or HSD3B2 | - Closed in the default model.
MAR07940 | 4-androstene-3,17-dione + NADPH + 2 O2 → estrone + formate + 2 H2O + NADP+ | endoplasmic reticulum | - | CYP3A43 or CYP2D6 or CYP3A5 or CYP2C18 or CYP2E1 or CYP2J2 or CYP19A1 or CYP1B1 or CYP2C9 or CYP2C8 or CYP1A1 or CYP1A2 or CYP4B1 or CYP2U1 or CYP3A4 or CYP3A7 or CYP2S1 or CYP4F11 or CYP4Z1 or CYP4F12 or CYP4X1 or CYP4F8 or CYP2B6 or CYP2F1 or CYP2A13 or CYP2A7 or CYP2A6 or CYP3A7-CYP3A51P | - Closed in the default model.
MAR07962 | estrone + UDP-glucuronate → estrone-glucuronide + UDP | endoplasmic reticulum | 2.4.1.17 | UGT1A1 or UGT1A8 or UGT1A10 | - Closed in the default model.
MAR07968 | estrone + H+ + NADH → estradiol-17beta + NAD+ | endoplasmic reticulum | 1.1.1.62, 1.1.1.64 | HSD17B6 or HSD17B2 or HSD17B1 or HSD17B7 or HSD17B12 or HSD17B11 or HSD17B8 | - Closed in the default model.
MAR07648 | estradiol-17beta + UDP-glucuronate → estradiol-17beta 3-glucuronide + UDP | endoplasmic reticulum | 2.4.1.17 | UGT2B10 or UGT2A3 or UGT2B28 or UGT3A1 or UGT2B4 or UGT1A6 or UGT3A2 or UGT2B7 or UGT2A1 or UGT2B15 or UGT2B17 or UGT2B11 or UGT1A5 or UGT1A9 or UGT1A1 or UGT1A8 or UGT1A10 or UGT1A3 or UGT1A7 or UGT1A4 | -
ESTRr | estradiol-17beta + H+ + NADPH + O2 → estriol + H2O + NADP+ | endoplasmic reticulum | - | - | -
MAR07984 | estriol + UDP-glucuronate → 16-glucuronide-estriol + UDP | endoplasmic reticulum | 2.4.1.17 | UGT2B28 or UGT2B4 or UGT1A1 or UGT1A8 or UGT1A10 | -
MAR02041 | estrone [endoplasmic reticulum] + H+ [cytosol] + NADPH [endoplasmic reticulum] → estradiol-17beta [endoplasmic reticulum] + NADP+ [endoplasmic reticulum] | several | 1.1.1.62, 1.1.1.64 | HSD17B6 or HSD17B2 or HSD17B1 or HSD17B7 or HSD17B12 or HSD17B11 or HSD17B8 | 19027824 Closed in the default model.
Testicular 17-Beta-Hydroxysteroid Dehydrogenase | estrone + H+ + NADPH → estradiol-17beta + NADP+ | endoplasmic reticulum | 1.1.1.62 | HSD17B7 | 12732193
MAR07955 | 4-androstene-3,17-dione + H+ + NADH → NAD+ + testosterone | endoplasmic reticulum | 1.1.1.239 | HSD17B6 or HSD17B2 or HSD17B8 | - Closed in the default model.
MAR07941 | NADPH + 2 O2 + testosterone → estradiol-17beta + formate + 2 H2O + NADP+ | endoplasmic reticulum | - | CYP3A43 or CYP2D6 or CYP3A5 or CYP2C18 or CYP2E1 or CYP2J2 or CYP19A1 or CYP1B1 or CYP2C9 or CYP2C8 or CYP1A1 or CYP1A2 or CYP4B1 or CYP2U1 or CYP3A4 or CYP3A7 or CYP2S1 or CYP4F11 or CYP4Z1 or CYP4F12 or CYP4X1 or CYP4F8 or CYP2B6 or CYP2F1 or CYP2A13 or CYP2A7 or CYP2A6 or CYP3A7-CYP3A51P | - Closed in the default model.
MAR07957 | H+ + NADPH + O2 + testosterone → 19-hydroxytestosterone + H2O + NADP+ | endoplasmic reticulum | 1.14.14.1 | CYP3A43 or CYP2D6 or CYP3A5 or CYP2C18 or CYP2E1 or CYP2J2 or CYP19A1 or CYP1B1 or CYP2C9 or CYP2C8 or CYP1A1 or CYP1A2 or CYP4B1 or CYP2U1 or CYP3A4 or CYP3A7 or CYP2C19 or CYP2S1 or CYP4F11 or CYP4Z1 or CYP4F12 or CYP4X1 or CYP4F8 or CYP2B6 or CYP2F1 or CYP2A13 or CYP2A7 or CYP2A6 or CYP3A7-CYP3A51P | - Closed in the default model.
MAR07958 | H+ + NADPH + O2 + testosterone → 6beta-hydroxytestosterone + H2O + NADP+ | endoplasmic reticulum | 1.14.14.1 | CYP3A7 or CYP3A7-CYP3A51P | - Closed in the default model.
MAR07959 | testosterone + UDP-glucuronate → testosterone glucuronide + UDP | endoplasmic reticulum | 2.4.1.17 | UGT2B28 or UGT2B7 or UGT2B17 or UGT1A1 or UGT1A8 or UGT1A10 | -
MAR07939 | 17alpha-hydroxypregnenolone + NAD+ → 17alpha-hydroxyprogesterone + H+ + NADH | endoplasmic reticulum | 5.3.3.1 | HSD3B1 or HSD3B2 | - Closed in the default model.
MAR07928 | 17alpha-hydroxyprogesterone + H+ + NADPH + O2 → 11-deoxycortisol + H2O + NADP+ | endoplasmic reticulum | 1.14.99.10 | CYP21A2 | -
MAR07938 | 17alpha-hydroxyprogesterone + H+ + NADPH + 0.5 O2 → 4-androstene-3,17-dione + acetaldehyde + H2O + NADP+ | endoplasmic reticulum | 1.14.99.9 | CYP17A1 | - Closed in the default model.
MAR07942 | cortisone + H+ + NADPH → cortisol + NADP+ | endoplasmic reticulum | 1.1.1.146 | HSD11B1 | - Closed in the default model.
RE2768R | cortisol + H+ + NADPH → 11beta-hydroxyandrost-4-ene-3,17-dione + acetaldehyde + H2O + NADP+ | endoplasmic reticulum | 2.3.1.65 | CYP17A1 | 10049998
MAR07943 | cortisone + H+ + NADH → cortisol + NAD+ | endoplasmic reticulum | 1.1.1.- | HSD11B2 | - Closed in the default model.
MAR07945 | estrone 3-sulfate + H2O → estrone + H+ + sulfate | endoplasmic reticulum | 3.1.6.2 | STS | - Closed in the default model.
MAR07948 | H2O + pregnenolone sulfate → H+ + pregnenolone + sulfate | endoplasmic reticulum | 3.1.6.2 | STS | - Closed in the default model.
MAR07931 | NAD+ + pregnenolone → H+ + NADH + progesterone | endoplasmic reticulum | 5.3.3.1 | HSD3B1 or HSD3B2 | - Closed in the default model.
MAR07932 | H+ + NADPH + O2 + progesterone → 11-deoxycorticosterone + H2O + NADP+ | endoplasmic reticulum | 1.14.99.10 | CYP21A2 | - Closed in the default model.
MAR07937 | H+ + NADPH + O2 + progesterone → 17alpha-hydroxyprogesterone + H2O + NADP+ | endoplasmic reticulum | 1.14.99.9 | CYP17A1 | - Closed in the default model.
MAR07950 | cholesterol-sulfate + H2O → cholesterol + H+ + sulfate | endoplasmic reticulum | 3.1.6.2 | STS | - Closed in the default model.
MAR07952 | dehydroepiandrosterone sulfate + H2O → dehydroepiandrosterone + H+ + sulfate | endoplasmic reticulum | 3.1.6.2 | STS | - Closed in the default model.
MAR07965 | androsterone + UDP-glucuronate → androsterone-glucuronide + UDP | endoplasmic reticulum | 2.4.1.17 | UGT2B28 or UGT2B7 or UGT2B17 or UGT1A1 or UGT1A8 or UGT1A10 | -
MAR07970 | androsterone + H+ + NADPH + 1.5 O2 → 16alpha-hydroxydehydroepiandrosterone + 2 H2O + NADP+ | endoplasmic reticulum | 1.1.1.270 | HSD17B7 | -
MAR07971 | 16alpha-hydroxydehydroepiandrosterone + H+ + NADH → 5alpha-androstane-3,17-dione + H2O + NAD+ | endoplasmic reticulum | 5.3.3.1 | HSD3B1 or HSD3B2 | -
MAR07972 | 16alpha-hydroxydehydroepiandrosterone + H+ + NADPH → 5alpha-androstane-3,17-dione + H2O + NADP+ | endoplasmic reticulum | 5.3.3.1 | HSD3B1 or HSD3B2 | - Closed in the default model.
MAR07973 | 17alpha-hydroxypregnenolone + NAD+ → 17alpha-hydroxyprogesterone + H+ + NADH | cytosol | 5.3.3.1 | HSD3B1 or HSD3B2 | - Closed in the default model.
MAR01989 | 17alpha-hydroxyprogesterone + H+ + NADPH + O2 → 21-deoxycortisol + H2O + NADP+ | cytosol | 1.14.15.4 | CYP11B1 or CYP11B2 | - Closed in the default model.
MAR07974 | 5-alpha-dihydrotestosterone + PAPS → 5alpha-dihydrotestosterone-sulfate + H+ + PAP | cytosol | 2.8.2.14 | SULT2A1 | - Closed in the default model.
MAR07978 | PAPS + testosterone → H+ + PAP + testosterone sulfate | cytosol | 2.8.2.14 | SULT2A1 | - Closed in the default model.
MAR07980 | etiocholanolone + UDP-glucuronate → etiocholan-3alpha-ol-17-one 3-glucuronide + UDP | endoplasmic reticulum | 2.4.1.17 | UGT1A1 or UGT1A8 or UGT1A10 | -
MAR07987 | 5-alpha-dihydrotestosterone + UDP-glucuronate → 5alpha-dihydrotestosterone-glucuronide + UDP | endoplasmic reticulum | 2.4.1.17 | UGT2B28 or UGT2B4 or UGT1A1 or UGT1A8 or UGT1A10 | -
UDP-Glucuronosyltransferase 1-10 Precursor, Microsomal | bilirubin + UDP-glucuronate ⇌ bilirubin-monoglucuronoside + UDP | endoplasmic reticulum | 2.4.1.17 | UGT1A8 | 7945246
Hydroxylation of Androst-4-Ene-3, 17-Dione | 4-androstene-3,17-dione + H+ + NADPH + O2 → H2O + NADP+ + 19-Hydroxyandrost-4-Ene-3,17-Dione | cytosol | 1.14.14.1 | CYP2D6 | 21962087
ESTR2r | 16alpha-hydroxyestrone + H+ + NADH → estriol + NAD+ | endoplasmic reticulum | 6.2.1.2 | - | - Closed in the default model.

Genes: ACAA1, EHHADH, HSD17B4, HSD17B10, HADHA, HADH, STS, STARD7, STARD8, STARD13, STAR, STARD9, STARD4, STARD5, STARD6, STARD10, COQ6, CYP2E1, CYP4V2, CYP11A1, CYP21A2, HSD3B1, HSD3B2, CYP11B1, CYP11B2, CYP17A1, SRD5A3, SRD5A1, SRD5A2, AKR1C2, AKR1C1, AKR1C3, AKR1C4, UGT2B10, UGT2A3, UGT2B28, UGT3A1, UGT2B4, UGT1A6, UGT3A2, UGT2B7, UGT2A1, UGT2B15, UGT2B17, UGT2B11, UGT1A5, UGT1A9, UGT1A1, UGT1A8, UGT1A10, UGT1A3, UGT1A7, UGT1A4, TPO, CYP3A43, CYP2D6, CYP3A5, CYP2C18, CYP2J2, CYP19A1, CYP1B1, CYP2C9, CYP2C8, CYP1A1, CYP1A2, CYP4B1, CYP2U1, CYP3A4, CYP3A7, CYP2S1, CYP4F11, CYP4Z1, CYP4F12, CYP4X1, CYP4F8, CYP2B6, CYP2F1, CYP2A13, CYP2A7, CYP2A6, CYP3A7-CYP3A51P, HSD11B1, HSD11B2, HSD17B6, HSD17B2, HSD17B8, CYP2C19, HSD17B1, HSD17B7, HSD17B12, HSD17B11, SULT2A1

Subsystem: Steroid metabolism